# Nucleotide excision repair - Francisella philomiragia GA01-2801
KEGG pathway fpj03420
Organism: Francisella philomiragia GA01-2801 (Prokaryotes > Bacteria > other Gammaproteobacteria > Francisella)
Genes are placed on KEGG's reference pathway by orthology. The organism may not use every step.
Class: Genetic Information Processing > Replication and repair

Nucleotide excision repair (NER) is a mechanism to recognize and repair bulky DNA damage caused by compounds, environmental carcinogens, and exposure to UV-light. In humans hereditary defects in the NER pathway are linked to at least three diseases: xeroderma pigmentosum (XP), Cockayne syndrome (CS), and trichothiodystrophy (TTD). The repair of damaged DNA involves at least 30 polypeptides within two different sub-pathways of NER known as transcription-coupled repair (TCR-NER) and global genome repair (GGR-NER). TCR refers to the expedited repair of lesions located in the actively transcribed strand of genes by RNA polymerase II (RNAP II). In GGR-NER the first step of damage recognition involves XPC-hHR23B complex together with XPE complex (in prokaryotes, uvrAB complex). The following steps of GGR-NER and TCR-NER are similar.

Genes:
  mfd (LA02_1688): transcription-repair coupling factor [K03723; EC 5.6.2.4]
  uvrA (LA02_1773): excinuclease ABC subunit A [K03701]
  uvrB (LA02_1205): excinuclease ABC subunit B [K03702]
  uvrC (LA02_1595): excinuclease ABC subunit C [K03703]
  LA02_1370: hypothetical protein [K03657; EC 5.6.2.4]
  uvrD (LA02_669): DNA helicase II [K03657; EC 5.6.2.4]
  polA (LA02_659): DNA polymerase I [K02335; EC 2.7.7.7]
  ligA (LA02_1009): DNA ligase, NAD-dependent [K01972; EC 6.5.1.2]
